KBase model GCF_000661895.1: Purine metabolism
Organism: Rubrobacter radiotolerans
44 reactions and 33 genes.
The model file names no subsystems; reactions are grouped by the subsystem or pathway that their identifiers have in BiGG, VMH, KEGG or MetaCyc, so a group may be only a fragment of its pathway.

1. inosine:phosphate alpha-D-ribosyltransferase (rxn01358_c0), EC 2.4.2.1, 2.4.2.15
   Phosphate + Inosine <-> HYXN + Ribose 1-phosphate  (cytosol)
   Genes: RRADSPS_RS11335

2. IMP:diphosphate phospho-D-ribosyltransferase (rxn00836_c0), EC 2.4.2.8
   PRPP + HYXN -> PPi + H+ + IMP  (cytosol)
   Genes: RRADSPS_RS09980 and RRADSPS_RS00635

3. IMP:L-aspartate ligase (GDP-forming) (rxn00838_c0), EC 6.3.4.4
   GTP + L-Aspartate + IMP -> Phosphate + GDP + 2 H+ + Adenylosuccinate  (cytosol)
   Genes: RRADSPS_RS04485

4. N6-(1,2-dicarboxyethyl)AMP AMP-lyase (fumarate-forming) (rxn00800_c0), EC 4.3.2.2
   Adenylosuccinate <-> AMP + Fumarate  (cytosol)
   Genes: RRADSPS_RS04500

5. 1-(5'-Phosphoribosyl)-5-amino-4-(N-succinocarboxamide)-imidazole AMP-lyase (rxn03136_c0), EC 4.3.2.2
   SAICAR <-> H+ + Fumarate + AICAR  (cytosol)
   Genes: RRADSPS_RS04500

6. 10-Formyltetrahydrofolate:5'-phosphoribosyl-5-amino-4-imidazolecarboxamide formyltransferase (rxn03137_c0), EC 2.1.2.3
   10-Formyltetrahydrofolate + AICAR <-> Tetrahydrofolate + FAICAR  (cytosol)
   Genes: RRADSPS_RS04550

7. 10-Formyltetrahydrofolate:5'-phosphoribosylglycinamide formyltransferase (rxn03004_c0), EC 2.1.2.2
   10-Formyltetrahydrofolate + GAR <-> H+ + Tetrahydrofolate + N-Formyl-GAR  (cytosol)
   Genes: RRADSPS_RS04545

8. 5'-Phosphoribosylformylglycinamide:L-glutamine amido-ligase (ADP-forming) (rxn03084_c0), EC 6.3.5.3
   H2O + ATP + L-Glutamine + N-Formyl-GAR -> ADP + Phosphate + L-Glutamate + H+ + 5'-Phosphoribosylformylglycinamidine  (cytosol)
   Genes: RRADSPS_RS04510 and RRADSPS_RS04520 and RRADSPS_RS04515

9. 2-(Formamido)-N1-(5-phosphoribosyl)acetamidine cyclo-ligase (ADP-forming) (rxn02937_c0), EC 6.3.3.1
   ATP + 5'-Phosphoribosylformylglycinamidine <-> ADP + Phosphate + H+ + AIR  (cytosol)
   Genes: RRADSPS_RS04540

10. IMP 1,2-hydrolase (decyclizing) (rxn00832_c0), EC 2.1.2.3, 3.5.4.10
   H2O + IMP <-> FAICAR  (cytosol)
   Genes: RRADSPS_RS04550

11. hypoxanthine:NAD+ oxidoreductase (rxn01297_c0), EC 1.17.1.4
   H2O + NAD + HYXN <-> NADH + H+ + XAN  (cytosol)
   Genes: RRADSPS_RS08520 or RRADSPS_RS06515 or RRADSPS_RS06520

12. xanthine:NAD+ oxidoreductase (rxn01522_c0), EC 1.1.1.204, 1.17.1.4
   H2O + NAD + XAN -> NADH + H+ + Urate  (cytosol)
   Genes: RRADSPS_RS08520 or (RRADSPS_RS06520 and RRADSPS_RS06515)

13. XMP:pyrophosphate phosphoribosyltransferase (rxn01544_c0), EC 2.4.2.22, 2.4.2.8
   PRPP + XAN -> PPi + H+ + XMP  (cytosol)
   Genes: RRADSPS_RS09980 and RRADSPS_RS00635

14. Xanthosine-5'-phosphate:ammonia ligase (AMP-forming) (rxn00916_c0), EC 6.3.4.1, 6.3.5.2
   ATP + NH3 + XMP -> PPi + AMP + 3 H+ + GMP  (cytosol)

15. ATP:GMP phosphotransferase (rxn00239_c0), EC 2.7.4.8
   ATP + H+ + GMP <-> ADP + GDP  (cytosol)
   Genes: RRADSPS_RS07425

16. Xanthosine:orthophosphate ribosyltransferase (rxn01649_c0), EC 2.4.2.-, 2.4.2.1
   Phosphate + Xanthosine <-> XAN + Ribose 1-phosphate  (cytosol)
   Genes: RRADSPS_RS11335

17. guanosine:phosphate alpha-D-ribosyltransferase (rxn01548_c0), EC 2.4.2.1, 2.4.2.15
   Phosphate + Guanosine <-> Guanine + Ribose 1-phosphate  (cytosol)
   Genes: RRADSPS_RS11335

18. GMP:diphosphate 5-phospho-alpha-D-ribosyltransferase (rxn00915_c0), EC 2.4.2.22, 2.4.2.7, 2.4.2.8
   PRPP + Guanine -> PPi + H+ + GMP  (cytosol)
   Genes: RRADSPS_RS09980 and RRADSPS_RS00635

19. Deoxyguanosine:orthophosphate ribosyltransferase (rxn01446_c0), EC 2.4.2.1, 2.4.2.4
   Phosphate + Deoxyguanosine <-> Guanine + deoxyribose-1-phosphate  (cytosol)
   Genes: RRADSPS_RS11335

20. Guanine aminohydrolase (rxn01225_c0), EC 3.5.4.3
   H2O + H+ + Guanine -> NH3 + XAN  (cytosol)
   Genes: RRADSPS_RS06525

21. Deoxyadenosine:orthophosphate ribosyltransferase (rxn01859_c0), EC 2.4.2.1
   Phosphate + Deoxyadenosine <-> Adenine + deoxyribose-1-phosphate  (cytosol)
   Genes: RRADSPS_RS11335

22. Adenine aminohydrolase (rxn00926_c0), EC 3.5.4.2
   H2O + H+ + Adenine -> NH3 + HYXN  (cytosol)
   Genes: RRADSPS_RS08350

23. Deoxyinosine:orthophosphate ribosyltransferase (rxn01985_c0), EC 2.4.2.1, 2.4.2.4
   Phosphate + Deoxyinosine <-> HYXN + deoxyribose-1-phosphate  (cytosol)
   Genes: RRADSPS_RS11335

24. AMP:diphosphate phospho-D-ribosyltransferase (rxn00139_c0), EC 2.4.2.7, 2.4.2.8
   PRPP + Adenine -> PPi + AMP + H+  (cytosol)
   Genes: RRADSPS_RS07225

25. Adenosine:phosphate alpha-D-ribosyltransferase (rxn01138_c0), EC 2.4.2.1
   Phosphate + Adenosine <-> Adenine + Ribose 1-phosphate  (cytosol)
   Genes: RRADSPS_RS11335

26. ATP:AMP phosphotransferase (rxn00097_c0), EC 2.7.4.3
   ATP + AMP + H+ <-> 2 ADP  (cytosol)
   Genes: RRADSPS_RS12970 and RRADSPS_RS09690

27. 1-(5-Phospho-D-ribosyl)-5-amino-4-imidazolecarboxylate carboxy-lyase (rxn02938_c0), EC 4.1.1.21
   H+ + 5'-Phosphoribosyl-4-carboxy-5-aminoimidazole -> CO2 + AIR  (cytosol)
   Genes: (RRADSPS_RS14695 and RRADSPS_RS14690) or RRADSPS_RS14690 or RRADSPS_RS14695

28. rxn04457 (rxn04457_c0)
   5-Hydroxy-2-oxo-4-ureido-2,5-dihydro-1H-imidazole-5-carboxylate -> CO2 + (R)-Allantoin  (cytosol)

29. 5-phosphoribosylamine:diphosphate phospho-alpha-D-ribosyltransferase (glutamate-amidating) (rxn00790_c0), EC 2.4.2.14
   H2O + L-Glutamine + PRPP -> PPi + L-Glutamate + H+ + 5-Phosphoribosylamine  (cytosol)
   Genes: RRADSPS_RS04530

30. 5-Phospho-D-ribosylamine:glycine ligase (ADP-forming) (rxn02895_c0), EC 6.3.4.13
   ATP + Glycine + 5-Phosphoribosylamine -> ADP + Phosphate + H+ + GAR  (cytosol)
   Genes: RRADSPS_RS04490

31. ATP:GDP phosphotransferase (rxn00237_c0), EC 2.7.4.6
   ATP + GDP <-> ADP + GTP  (cytosol)
   Genes: RRADSPS_RS07745

32. ATP:(d)GMP phosphotransferase (rxn01509_c0), EC 2.7.4.12, 2.7.4.8
   ATP + H+ + dGMP <-> ADP + dGDP  (cytosol)
   Genes: RRADSPS_RS07425

33. ATP:dGDP phosphotransferase (rxn01353_c0), EC 2.7.4.6
   ATP + dGDP <-> ADP + dGTP  (cytosol)
   Genes: RRADSPS_RS07745

34. 1-(5-Phosphoribosyl)-5-amino-4-carboxyimidazole:L-aspartate ligase (ADP-forming) (rxn03147_c0), EC 6.3.2.6
   ATP + L-Aspartate + 5'-Phosphoribosyl-4-carboxy-5-aminoimidazole -> ADP + Phosphate + H+ + SAICAR  (cytosol)
   Genes: RRADSPS_RS04505

35. ATP:IDP phosphotransferase (rxn00515_c0), EC 2.7.4.6
   ATP + IDP <-> ADP + ITP  (cytosol)
   Genes: RRADSPS_RS07745

36. ADPribose ribophosphohydrolase (rxn00775_c0), EC 3.6.1.-, 3.6.1.13, 3.6.1.21
   H2O + ADPribose -> AMP + 2 H+ + ribose-5-phosphate  (cytosol)
   Genes: RRADSPS_RS12320 and RRADSPS_RS12205 and RRADSPS_RS10950

37. ATP:sulfate adenylyltransferase (rxn00379_c0), EC 2.7.7.4
   ATP + Sulfate <-> PPi + APS  (cytosol)
   Genes: RRADSPS_RS04355

38. ATP:adenylylsulfate 3'-phosphotransferase (rxn00361_c0), EC 2.7.1.25
   ATP + APS <-> ADP + 3-phosphoadenylylsulfate + H+  (cytosol)
   Genes: RRADSPS_RS04360

39. ATP:GTP 3'-diphosphotransferase (rxn00303_c0), EC 2.7.6.5
   ATP + GTP <-> AMP + 2 H+ + Guanosine 5'-triphosphate,3'-diphosphate  (cytosol)
   Genes: RRADSPS_RS06685

40. ATP diphosphate-lyase (cyclizing; 3',5'-cyclic-AMP-forming) (rxn00065_c0), EC 4.6.1.1
   ATP -> PPi + H+ + cAMP  (cytosol)
   Genes: RRADSPS_RS15895 or RRADSPS_RS15895

41. ATP:dAMP phosphotransferase (rxn01127_c0), EC 2.7.4.11, 2.7.4.3
   ATP + H+ + dAMP <-> ADP + dADP  (cytosol)
   Genes: RRADSPS_RS12970 and RRADSPS_RS09690

42. ATP:dADP phosphotransferase (rxn00839_c0), EC 2.7.4.6
   ATP + dADP <-> ADP + dATP  (cytosol)
   Genes: RRADSPS_RS07745

43. 2'-Deoxyadenosine 5'-triphosphate:oxydized-thioredoxin 2'-oxidoreductase (rxn05232_c0), EC 1.17.4.2
   ATP + trdrd -> H2O + dATP + trdox  (cytosol)

44. 2'-Deoxyguanosine 5'-triphosphate:oxydized-thioredoxin 2'-oxidoreductase (rxn05234_c0), EC 1.17.4.2
   GTP + trdrd -> H2O + dGTP + trdox  (cytosol)

Genes: RRADSPS_RS09980, RRADSPS_RS00635, RRADSPS_RS11335, RRADSPS_RS04500, RRADSPS_RS08520, RRADSPS_RS06515, RRADSPS_RS06520, RRADSPS_RS04360, RRADSPS_RS12970, RRADSPS_RS09690, RRADSPS_RS08350, RRADSPS_RS14695, RRADSPS_RS14690, RRADSPS_RS07225, RRADSPS_RS04530, RRADSPS_RS07745, RRADSPS_RS04485, RRADSPS_RS07425, RRADSPS_RS04505, RRADSPS_RS04550, RRADSPS_RS12320, RRADSPS_RS12205, RRADSPS_RS10950, RRADSPS_RS04490, RRADSPS_RS04355, RRADSPS_RS06685, RRADSPS_RS15895, RRADSPS_RS04540, RRADSPS_RS04510, RRADSPS_RS04520, RRADSPS_RS04515, RRADSPS_RS06525, RRADSPS_RS04545